One subsystem of 45979.5 (emmamglass/ProbioticsAndWomensHealth), a genome-scale metabolic model of Nocardia pseudobrasiliensis: 12 reactions and 15 genes.
The model file names no subsystems; reactions are grouped by the subsystem or pathway that their identifiers have in BiGG, VMH, KEGG or MetaCyc, so a group may be only a fragment of its pathway.
The model names genes by KEGG entries, such as kfl:Kfla_4247. These are probably homologs, not this organism's own genes.

1. 2-Trans,6-Trans-Farnesyl-Diphosphate Diphosphate-Lyase [(1E,4S,5E,7R)-Germacra-1(10),5-Dien-11-Ol-Forming], EC 4.2.3.22
   Farnesyldiphosphate + H2O -> Germacradienol + PPi + H+  (cytosol)
   Genes: kfl:Kfla_4247 or nbr:O3I_014240 or aey:CDG81_12895 or sve:SVEN_0552 or sast:CD934_06110

2. Germacradienol Geosmin-Lyase (Acetone Forming), EC 4.1.99.16
   Germacradienol + H2O <-> Acetone + Geosmin  (cytosol)
   Genes: kfl:Kfla_4247 or nbr:O3I_014240 or aey:CDG81_12895 or sve:SVEN_0552 or sast:CD934_06110

3. 2-Trans,6-Trans-Farnesyl-Diphosphate Diphosphate-Lyase [(-)-Germacrene D-Forming], EC 4.2.3.75
   Farnesyldiphosphate -> (-)-Germacrene D + PPi + H+  (cytosol)
   Genes: kfl:Kfla_4247 or nbr:O3I_014240 or aey:CDG81_12895 or sve:SVEN_0552 or sast:CD934_06110

4. (+)-Epi-Isozizaene,Nadph:Oxygen Oxidoreductase (5S-Hydroxylating), EC 1.14.13.106
   epi-Isozizaene + NADPH + O2 + H+ <-> (5S)-Albaflavenol + H2O + NADP  (cytosol)
   Genes: sfk:KY5_5349 or sky:D0C37_09630 or sals:SLNWT_2071

5. (5S)-Albaflavenol,Nadph:Oxygen 5-Oxidoreductase, EC 1.14.13.106
   NADPH + O2 + H+ + (5S)-Albaflavenol <-> Albaflavenone + 2 H2O + NADP  (cytosol)
   Genes: sfk:KY5_5349 or sky:D0C37_09630 or sals:SLNWT_2071

6. (5R)-Albaflavenol,Nadph:Oxygen 5-Oxidoreductase, EC 1.14.13.106
   NADPH + O2 + H+ + (5R)-Albaflavenol <-> 2 H2O + NADP + Albaflavenone  (cytosol)
   Genes: sfk:KY5_5349 or sky:D0C37_09630 or sals:SLNWT_2071

7. (+)-Epi-Isozizaene,Nadph:Oxygen Oxidoreductase (5R-Hydroxylating), EC 1.14.13.106
   NADPH + O2 + H+ + epi-Isozizaene <-> (5R)-Albaflavenol + H2O + NADP  (cytosol)
   Genes: sfk:KY5_5349 or sky:D0C37_09630 or sals:SLNWT_2071

8. (2E,6E)-Farnesyl-Diphosphate Diphosphate-Lyase [(E)-Beta-Farnesene-Forming], EC 4.2.3.47
   Farnesyldiphosphate -> beta-Farnesene + PPi + H+  (cytosol)
   Genes: sfk:KY5_5349 or sky:D0C37_09630 or sals:SLNWT_2071

9. 2-Trans,6-Trans-Farnesyldiphosphate Diphosphate-Lyase (Cyclizing, Pentalenene-Forming), EC 4.2.3.7
   Farnesyldiphosphate <-> Pentalenene + PPi + H+  (cytosol)
   Genes: sma:SAVERM_2998

10. Pentalenene,Nadph:Oxygen 13-Oxidoreductase, EC 1.14.13.133
   Pentalenene + 2 NADPH + 2 O2 + 2 H+ <-> (1R,3aR,5aS,8aR)-1,7,7-trimethyl-1,2,3,3a,5a,6,7,8-octahydrocyclopenta[c]pentalene-4-carbaldehyde + 3 H2O + 2 NADP  (cytosol)
   Genes: ksk:KSE_03600 or sma:SAVERM_2999 or sci:B446_29700 or scw:TU94_27410

11. squalene mutase (cyclizing), EC 4.2.1.129
   Supraene + H2O -> 22-Hopanol  (cytosol)
   Genes: salu:DC74_7525 or salu:DC74_6782

12. squalene mutase (cyclizing), EC 5.4.99.17
   Supraene -> Diploptene  (cytosol)
   Genes: salu:DC74_7525 or salu:DC74_6782

Subsystem: Sesquiterpenoid and triterpenoid biosynthesis